A KEGG organism pathway
Organism: Halobacterium sp. NMX12-1 (Prokaryotes > Archaea > Methanobacteriota > Halobacterium)
The steps and any description are KEGG's general ones. This genome's genes are matched to them by orthology.
Only part of this genome's gene assignments is listed here. (part 3 of 3)

Further reactions:
- D-Galactonate <=> 2-Dehydro-3-deoxy-D-galactonate. D-Galactonate <=> 2-Dehydro-3-deoxy-D-galactonate + H2O (R03033, EC 4.2.1.6). Catalysed by galactonate dehydratase: dgoD (ABSL23_13490).
- IMP <=> Inosine. IMP + H2O <=> Inosine + Orthophosphate (R01126, EC 3.1.3.5). Catalysed by 5'/3'-nucleotidase: surE (ABSL23_12630), surE (ABSL23_13035).
- AMP <=> Adenosine. AMP + H2O <=> Adenosine + Orthophosphate (R00183, EC 3.1.3.5). Catalysed by 5'/3'-nucleotidase: surE.
- Carbamoyl phosphate <=> N-Carbamoyl-L-aspartate. Carbamoyl phosphate + L-Aspartate <=> Orthophosphate + N-Carbamoyl-L-aspartate (R01397, EC 2.1.3.2). Catalysed by aspartate carbamoyltransferase catalytic subunit: pyrB (ABSL23_12905); aspartate carbamoyltransferase regulatory subunit: pyrI (ABSL23_12900).
- Orotate + 5-Phospho-alpha-D-ribose 1-diphosphate <=> Orotidine 5'-phosphate. Orotidine 5'-phosphate + Diphosphate <=> Orotate + 5-Phospho-alpha-D-ribose 1-diphosphate (R01870, EC 2.4.2.10). Catalysed by orotate phosphoribosyltransferase: pyrE (ABSL23_03010).
- Orotidine 5'-phosphate <=> UMP. Orotidine 5'-phosphate <=> UMP + CO2 (R00965, EC 4.1.1.23). Catalysed by orotidine-5'-phosphate decarboxylase: pyrF (ABSL23_01715).
- L-Threonine <=> 2-Oxobutanoate. L-Threonine <=> 2-Oxobutanoate + Ammonia (R00996, EC 4.3.1.19). Catalysed by threonine dehydratase: ilvA (ABSL23_02935).
- L-Tyrosine <=> Tyramine. L-Tyrosine <=> Tyramine + CO2 (R00736, EC 4.1.1.25). Catalysed by tyrosine decarboxylase / aspartate 1-decarboxylase: mfnA (ABSL23_07320).
- (2R)-3-Sulfolactate <=> 3-Sulfopyruvate. (2R)-3-Sulfolactate + NAD+ <=> 3-Sulfopyruvate + NADH + H+ (R07136, EC 1.1.1.37). Catalysed by malate dehydrogenase: mdh.
- L-Arginine <=> L-Ornithine + Urea. L-Arginine + H2O <=> L-Ornithine + Urea (R00551, EC 3.5.3.1). Catalysed by arginase: rocF (ABSL23_10085).
- LysW-gamma-L-alpha-aminoadipate <=> LysW-gamma-L-alpha-aminoadipyl 6-phosphate. LysW-gamma-L-alpha-aminoadipate + ATP <=> LysW-gamma-L-alpha-aminoadipyl 6-phosphate + ADP (R09776, EC 2.7.2.17). Catalysed by [amino group carrier protein]-L-2-aminoadipate/L-glutamate 6-kinase: ABSL23_04250.
- LysW-gamma-L-alpha-aminoadipyl 6-phosphate <=> LysW-gamma-L-alpha-aminoadipate 6-semialdehyde. LysW-gamma-L-alpha-aminoadipyl 6-phosphate + NADPH + H+ <=> LysW-gamma-L-alpha-aminoadipate 6-semialdehyde + NADP+ + Orthophosphate (R09777, EC 1.2.1.103). Catalysed by [amino group carrier protein]-6-phospho-L-2-aminoadipate/5-phospho-L-glutamate reductase: argC.
- L-Tyrosine <=> 3-(4-Hydroxyphenyl)pyruvate. L-Tyrosine + 2-Oxoglutarate <=> 3-(4-Hydroxyphenyl)pyruvate + L-Glutamate (R00734, EC 2.6.1.9). Catalysed by histidinol-phosphate aminotransferase: hisC.
- L-Aspartate <=> beta-Alanine. L-Aspartate <=> beta-Alanine + CO2 (R00489, EC 4.1.1.11). Catalysed by tyrosine decarboxylase / aspartate 1-decarboxylase: mfnA.
- L-Serine <=> Pyruvate. L-Serine <=> Pyruvate + Ammonia (R00220, EC 4.3.1.19). Catalysed by threonine dehydratase: ilvA.
- D-Glucose 1-phosphate <=> dTDP-glucose. dTTP + D-Glucose 1-phosphate <=> Diphosphate + dTDP-glucose (R02328, EC 2.7.7.24). Catalysed by UDP-N-acetylglucosamine diphosphorylase / glucose-1-phosphate thymidylyltransferase / UDP-N-acetylgalactosamine diphosphorylase / glucosamine-1-phosphate N-acetyltransferase / galactosamine-1-phosphate N-acetyltransferase: glmU.
- Agmatine <=> Putrescine. Agmatine + H2O <=> Putrescine + Urea (R01157, EC 3.5.3.11). Catalysed by agmatinase: speB (ABSL23_15305).
- 3'-Phosphoadenylyl sulfate <=> Sulfite. Thioredoxin + 3'-Phosphoadenylyl sulfate <=> Thioredoxin disulfide + Sulfite + Adenosine 3',5'-bisphosphate (R02021, EC 1.8.4.8). Catalysed by phosphoadenosine phosphosulfate reductase: ABSL23_07625.
- Glycine + Lipoylprotein <=> [Protein]-S8-aminomethyldihydrolipoyllysine + CO2 (R03425, EC 1.4.4.2). Catalysed by glycine cleavage system P protein (glycine dehydrogenase) subunit 1: gcvPA.
- Dihydrolipoylprotein <=> Lipoylprotein. Dihydrolipoylprotein + NAD+ <=> Lipoylprotein + NADH + H+ (R03815, EC 1.8.1.4). Catalysed by dihydrolipoyl dehydrogenase: lpdA.
- UDP-alpha-D-galactose <=> UDP-glucose. UDP-glucose <=> UDP-alpha-D-galactose (R00291, EC 5.1.3.2). Catalysed by UDP-glucose 4-epimerase: ABSL23_09360.
- (S)-1-Pyrroline-5-carboxylate <=> L-Proline. L-Proline + NAD+ <=> (S)-1-Pyrroline-5-carboxylate + NADH + H+ (R01248, EC 1.5.1.2). Catalysed by pyrroline-5-carboxylate reductase: proC.
- GMP <=> Guanosine. GMP + H2O <=> Guanosine + Orthophosphate (R01227, EC 3.1.3.5). Catalysed by 5'/3'-nucleotidase: surE.
- Prephenate <=> Phenylpyruvate. Prephenate <=> Phenylpyruvate + H2O + CO2 (R01373, EC 4.2.1.51). Catalysed by prephenate dehydratase: pheA (ABSL23_04870).
- Phenylpyruvate <=> L-Phenylalanine. L-Phenylalanine + 2-Oxoglutarate <=> Phenylpyruvate + L-Glutamate (R00694, EC 2.6.1.9). Catalysed by histidinol-phosphate aminotransferase: hisC.
- alpha-D-Glucose 6-phosphate <=> D-Glucose 1-phosphate. D-Glucose 1-phosphate <=> alpha-D-Glucose 6-phosphate (R00959, EC 5.4.2.2). Catalysed by phosphomannomutase / phosphoglucomutase: glmM.
- L-Arogenate <=> L-Phenylalanine. L-Arogenate <=> L-Phenylalanine + H2O + CO2 (R00691, EC 4.2.1.51). Catalysed by prephenate dehydratase: pheA.
- D-Glucose 1-phosphate <=> D-Glucose 6-phosphate (R08639, EC 5.4.2.2). Catalysed by phosphomannomutase / phosphoglucomutase: glmM.
- Hexadecanoic acid <=> Palmitoyl-CoA. ATP + Hexadecanoic acid + CoA <=> AMP + Palmitoyl-CoA + Diphosphate (R01280, EC 6.2.1.3). Catalysed by long-chain-fatty-acid---CoA ligase: ABSL23_11650.
- Ubiquinone + NADH + H+ => Ubiquinol + NAD+. Ubiquinone + NADH + H+ + 4 H+ <=> Ubiquinol + NAD+ + 4 H+ (R11945, EC 7.1.1.2). Catalysed by NADH-quinone oxidoreductase subunit J: ABSL23_08285; NADH-quinone oxidoreductase subunit K: nuoK (ABSL23_08280); NADH-quinone oxidoreductase subunit L: nuoL (ABSL23_08275).
- D-Ribose 5-phosphate <=> 5-Phospho-alpha-D-ribose 1-diphosphate. ATP + D-Ribose 5-phosphate <=> AMP + 5-Phospho-alpha-D-ribose 1-diphosphate (R01049, EC 2.7.6.1). Catalysed by ribose-phosphate pyrophosphokinase: ABSL23_03460.
- (Glc)3 (GlcNAc)2 (Man)9 (PP-Dol)1 + Protein asparagine <=> Dolichyl diphosphate + (Glc)3 (GlcNAc)2 (Man)9 (Asn)1. Protein asparagine + G00008 <=> Dolichyl diphosphate + G00009 (R05976, EC 2.4.99.18). Catalysed by dolichyl-diphosphooligosaccharide---protein glycosyltransferase: ABSL23_06035.
- D-Ribose 5-phosphate + D-Glyceraldehyde 3-phosphate + L-Glutamine <=> Pyridoxal phosphate. D-Ribose 5-phosphate + D-Glyceraldehyde 3-phosphate + L-Glutamine <=> Pyridoxal phosphate + L-Glutamate + 3 H2O + Orthophosphate (R10089, EC 4.3.3.6). Catalysed by pyridoxal 5'-phosphate synthase pdxS subunit: pdxS (ABSL23_15150); pyridoxal 5'-phosphate synthase pdxT subunit: pdxT (ABSL23_05410).
- 2-Oxoadipate <=> Glutaryl-CoA. 2-Oxoadipate + CoA + NAD+ <=> Glutaryl-CoA + CO2 + NADH + H+ (R01933, EC 1.2.1.-). Catalysed by dihydrolipoyl dehydrogenase: lpdA.
- Octanoic acid <=> [Lipoyl-carrier protein E2]-N6-octanoyl-L-lysine. ATP + Octanoic acid + Lipoyl-carrier protein E2 <=> [Lipoyl-carrier protein E2]-N6-octanoyl-L-lysine + AMP + Diphosphate (R12429, EC 6.3.1.20). Catalysed by lipoate---protein ligase: ABSL23_06765.
- L-Glutamate <=> L-Glutamine. L-Glutamine + H2O <=> L-Glutamate + Ammonia (R00256, EC 3.5.1.2, 6.3.5.5). Catalysed by carbamoyl-phosphate synthase large subunit: carB; carbamoyl-phosphate synthase small subunit: carA; phosphoribosylformylglycinamidine synthase subunit PurQ / glutaminase: purQ.
- 2-Oxoglutarate <=> L-Glutamate. L-Glutamate + NAD+ + H2O <=> 2-Oxoglutarate + Ammonia + NADH + H+ (R00243, EC 1.4.1.3). Catalysed by glutamate dehydrogenase (NAD(P)+): ABSL23_08345.
- Acetate <=> Acetyl-CoA. ATP + Acetate + CoA <=> ADP + Acetyl-CoA + Orthophosphate (R00229, EC 6.2.1.13). Catalysed by acetate---CoA ligase (ADP-forming) subunit beta: ABSL23_11990; acetate---CoA ligase (ADP-forming): ABSL23_00970.
- alpha-D-Ribose 1,2-cyclic phosphate 5-phosphate <=> D-Ribose 1,5-bisphosphate. alpha-D-Ribose 1,2-cyclic phosphate 5-phosphate + H2O <=> D-Ribose 1,5-bisphosphate (R10205, EC 3.1.4.55). Catalysed by phosphoribosyl 1,2-cyclic phosphate phosphodiesterase: ABSL23_02740.
- Pyruvate <=> Acetyl-CoA. Pyruvate + CoA + NAD+ <=> Acetyl-CoA + CO2 + NADH + H+ (R00209, EC 1.2.1.104). Catalysed by pyruvate dehydrogenase E1 component subunit alpha: pdhA (ABSL23_04890); pyruvate dehydrogenase E1 component subunit beta: ABSL23_04885; dihydrolipoyl dehydrogenase: lpdA.
- Phosphoenolpyruvate <=> Pyruvate. Nucleoside triphosphate + Pyruvate <=> NDP + Phosphoenolpyruvate (R02320, EC 2.7.1.40). Catalysed by pyruvate kinase: pyk.
- Phosphoenolpyruvate <=> Enolpyruvoyl-2-diphospho-5'-guanosine. Phosphoenolpyruvate + GTP <=> Enolpyruvoyl-2-diphospho-5'-guanosine + Diphosphate (R12646, EC 2.7.7.105). Catalysed by 2-phospho-L-lactate/phosphoenolpyruvate guanylyltransferase: cofC.
- Enolpyruvoyl-2-diphospho-5'-guanosine <=> Dehydro coenzyme F420-0. Enolpyruvoyl-2-diphospho-5'-guanosine + 7,8-Didemethyl-8-hydroxy-5-deazariboflavin <=> GMP + Dehydro coenzyme F420-0 (R12648, EC 2.7.8.28). Catalysed by LPPG:FO 2-phospho-L-lactate transferase: cofD.
- L-Threonine O-3-phosphate <=> D-1-Aminopropan-2-ol O-phosphate. L-Threonine O-3-phosphate <=> D-1-Aminopropan-2-ol O-phosphate + CO2 (R06530, EC 4.1.1.81). Catalysed by threonine-phosphate decarboxylase: cobD (ABSL23_14445).
- 2-Oxoglutarate <=> Succinyl-CoA. 2-Oxoglutarate + CoA + NAD+ <=> Succinyl-CoA + CO2 + NADH + H+ (R08549, EC 1.2.1.105). Catalysed by dihydrolipoyl dehydrogenase: lpdA.
- D-Glutamate <=> D-Glutamine. D-Glutamine + H2O <=> D-Glutamate + Ammonia (R01579, EC 3.5.1.2). Catalysed by phosphoribosylformylglycinamidine synthase subunit PurQ / glutaminase: purQ.
- L-Phenylalanine <=> 2-Phenylacetamide. L-Phenylalanine + Oxygen <=> 2-Phenylacetamide + CO2 (R00698, EC 1.11.1.21). Catalysed by catalase-peroxidase: katG (ABSL23_02385).
- 4-Coumaryl alcohol <=> p-Hydroxyphenyl lignin (R04007, EC 1.11.1.21). Catalysed by catalase-peroxidase: katG.
- Coniferyl alcohol <=> Guaiacyl lignin (R02596, EC 1.11.1.21). Catalysed by catalase-peroxidase: katG.
- Sinapyl alcohol <=> Syringyl lignin (R03919, EC 1.11.1.21). Catalysed by catalase-peroxidase: katG.
- Itaconate <=> Itaconyl-CoA. ATP + Itaconate + CoA <=> ADP + Orthophosphate + Itaconyl-CoA (R02404, EC 6.2.1.5). Catalysed by succinyl-CoA synthetase alpha subunit: sucD; succinyl-CoA synthetase beta subunit: sucC.
- 6-Deoxy-5-ketofructose 1-phosphate <=> 2-Amino-3,7-dideoxy-D-threo-hept-6-ulosonic acid. L-Aspartate 4-semialdehyde + 6-Deoxy-5-ketofructose 1-phosphate <=> 2-Amino-3,7-dideoxy-D-threo-hept-6-ulosonic acid + Hydroxypyruvaldehyde phosphate (R08568, EC 2.2.1.10). Catalysed by fructose-bisphosphate aldolase / 2-amino-3,7-dideoxy-D-threo-hept-6-ulosonate synthase: ABSL23_07230.
- GDP <=> GTP. GTP + Pyruvate <=> GDP + Phosphoenolpyruvate (R00430, EC 2.7.1.40). Catalysed by pyruvate kinase: pyk.
- Xanthosine 5'-phosphate <=> Xanthosine. Xanthosine 5'-phosphate + H2O <=> Xanthosine + Orthophosphate (R02719, EC 3.1.3.5). Catalysed by 5'/3'-nucleotidase: surE.
- dGTP <=> dGMP. dGTP + H2O <=> dGMP + Diphosphate (R01855, EC 3.6.1.-). Catalysed by XTP/dITP diphosphohydrolase: rdgB (ABSL23_02680).
- Deoxyguanosine <=> dGMP. dGMP + H2O <=> Deoxyguanosine + Orthophosphate (R01968, EC 3.1.3.5). Catalysed by 5'/3'-nucleotidase: surE.
- GTP <=> 7,8-Dihydroneopterin 2',3'-cyclic phosphate. GTP + H2O <=> 7,8-Dihydroneopterin 2',3'-cyclic phosphate + Formate + Diphosphate (R10348, EC 3.5.4.39). Catalysed by GTP cyclohydrolase IV: mptA (ABSL23_01965).
- Tetrahydrofolate <=> 5,10-Methenyltetrahydrofolate. 5'-Phosphoribosylglycinamide + 5,10-Methenyltetrahydrofolate + H2O <=> 5'-Phosphoribosyl-N-formylglycinamide + Tetrahydrofolate (R04326, EC 2.1.2.2). Catalysed by phosphoribosylglycinamide/phosphoribosylaminoimidazolecarboxamide formyltransferase: purH.
- Adenylyl sulfate <=> P1,P4-Bis(5'-adenosyl)tetraphosphate. Adenylyl sulfate + ATP <=> Sulfate + P1,P4-Bis(5'-adenosyl)tetraphosphate (R01618, EC 2.7.7.53). Catalysed by ATP adenylyltransferase: ABSL23_01845.
- AMP <=> Adenine. AMP + Diphosphate <=> Adenine + 5-Phospho-alpha-D-ribose 1-diphosphate (R00190, EC 2.4.2.7). Catalysed by adenine phosphoribosyltransferase: hpt (ABSL23_08785), hpt (ABSL23_09100).
- P1,P4-Bis(5'-adenosyl)tetraphosphate <=> ADP. ADP + ATP <=> Orthophosphate + P1,P4-Bis(5'-adenosyl)tetraphosphate (R00126, EC 2.7.7.53). Catalysed by ATP adenylyltransferase: ABSL23_01845.
- dATP <=> dADP. dATP + Pyruvate <=> dADP + Phosphoenolpyruvate (R01138, EC 2.7.1.40). Catalysed by pyruvate kinase: pyk.
- dADP <=> dAMP. ATP + dAMP <=> ADP + dADP (R01547, EC 2.7.4.3). Catalysed by adenylate kinase: ABSL23_10920.
- dAMP <=> Deoxyadenosine. dAMP + H2O <=> Deoxyadenosine + Orthophosphate (R02088, EC 3.1.3.5). Catalysed by 5'/3'-nucleotidase: surE.
- 1-(5'-Phosphoribosyl)-5-amino-4-imidazolecarboxamide <=> 5-Amino-4-imidazolecarboxyamide. 1-(5'-Phosphoribosyl)-5-amino-4-imidazolecarboxamide + Diphosphate <=> 5-Amino-4-imidazolecarboxyamide + 5-Phospho-alpha-D-ribose 1-diphosphate (R04378, EC 2.4.2.7). Catalysed by adenine phosphoribosyltransferase: hpt.
- 2-Oxobutanoate <=> Propanoyl-CoA. 2 Oxidized ferredoxin + 2-Oxobutanoate + CoA <=> 2 Reduced ferredoxin + Propanoyl-CoA + CO2 + 2 H+ (R01199, EC 1.2.7.1). Catalysed by pyruvate ferredoxin oxidoreductase beta subunit: ABSL23_13605.
- D-Fructose 1-phosphate <=> Glycerone phosphate. D-Fructose 1-phosphate <=> Glycerone phosphate + D-Glyceraldehyde (R02568, EC 4.1.2.13). Catalysed by fructose-bisphosphate aldolase / 2-amino-3,7-dideoxy-D-threo-hept-6-ulosonate synthase: ABSL23_07230.
- CMP <=> Cytidine. CMP + H2O <=> Cytidine + Orthophosphate (R00511, EC 3.1.3.5). Catalysed by 5'/3'-nucleotidase: surE.
- Cytidine <=> Uridine. Cytidine + H2O <=> Uridine + Ammonia (R01878, EC 3.5.4.5). Catalysed by cytidine deaminase: cdd (ABSL23_10040).
- CMP <=> Cytidine. ATP + Cytidine <=> ADP + CMP (R00513, EC 2.7.1.48). Catalysed by uridine kinase: udk (ABSL23_12520).
- CMP <=> Cytidine. UTP + Cytidine <=> UDP + CMP (R00516). Catalysed by uridine kinase: udk.
- CMP <=> Cytidine. GTP + Cytidine <=> GDP + CMP (R00517, EC 2.7.1.48). Catalysed by uridine kinase: udk.
- CMP <=> Cytidine. dATP + Cytidine <=> dADP + CMP (R01548). Catalysed by uridine kinase: udk.
- CMP <=> Cytidine. dGTP + Cytidine <=> dGDP + CMP (R02091). Catalysed by uridine kinase: udk.
- CMP <=> Cytidine. dCTP + Cytidine <=> dCDP + CMP (R02371). Catalysed by uridine kinase: udk.
- CMP <=> Cytidine. dUTP + Cytidine <=> dUDP + CMP (R02372). Catalysed by uridine kinase: udk.
- CDP <=> CMP. ATP + CMP <=> ADP + CDP (R00512, EC 2.7.4.25). Catalysed by CMP/dCMP kinase: cmk (ABSL23_01335).
- dCTP <=> dUTP. dCTP + H2O <=> dUTP + Ammonia (R02325, EC 3.5.4.13). Catalysed by dCTP deaminase: dcd (ABSL23_06955).
- dUDP <=> dUMP. ATP + dUMP <=> ADP + dUDP (R02098, EC 2.7.4.9). Catalysed by dTMP kinase: tmk.
- L-Serine <=> 5,10-Methylenetetrahydromethanopterin. L-Serine + 5,6,7,8-Tetrahydromethanopterin <=> 5,10-Methylenetetrahydromethanopterin + Glycine + H2O (R09099, EC 2.1.2.1). Catalysed by glycine hydroxymethyltransferase: glyA.
- Heme <=> Heme O. Heme + H2O + trans,trans-Farnesyl diphosphate <=> Heme O + Diphosphate (R07411, EC 2.5.1.141). Catalysed by heme o synthase: cyoE (ABSL23_08170).
- Hydroxyproline <=> L-1-Pyrroline-3-hydroxy-5-carboxylate. Hydroxyproline + NAD+ <=> L-1-Pyrroline-3-hydroxy-5-carboxylate + NADH + H+ (R03291, EC 1.5.1.2). Catalysed by pyrroline-5-carboxylate reductase: proC.
- Hydroxyproline <=> L-1-Pyrroline-3-hydroxy-5-carboxylate. Hydroxyproline + NADP+ <=> L-1-Pyrroline-3-hydroxy-5-carboxylate + NADPH + H+ (R03293, EC 1.5.1.2). Catalysed by pyrroline-5-carboxylate reductase: proC.
- alpha-D-Ribose 1-phosphate <=> D-Ribose 5-phosphate (R01057, EC 5.4.2.2). Catalysed by phosphomannomutase / phosphoglucomutase: glmM.
- UMP <=> Uridine. UMP + H2O <=> Uridine + Orthophosphate (R00963, EC 3.1.3.5). Catalysed by 5'/3'-nucleotidase: surE.
- UMP <=> Uracil. UMP + Diphosphate <=> Uracil + 5-Phospho-alpha-D-ribose 1-diphosphate (R00966, EC 2.4.2.9). Catalysed by uracil phosphoribosyltransferase: upp (ABSL23_03920).
- UMP <=> Uridine. UTP + Uridine <=> UDP + UMP (R00967). Catalysed by uridine kinase: udk.
- UMP <=> Uridine. GTP + Uridine <=> GDP + UMP (R00968, EC 2.7.1.48). Catalysed by uridine kinase: udk.
- UMP <=> Uridine. ITP + Uridine <=> IDP + UMP (R00970). Catalysed by uridine kinase: udk.
- UMP <=> Uridine. dGTP + Uridine <=> dGDP + UMP (R01880). Catalysed by uridine kinase: udk.
- UMP <=> Uridine. dTTP + Uridine <=> dTDP + UMP (R02097). Catalysed by uridine kinase: udk.
- UMP <=> Uridine. dCTP + Uridine <=> dCDP + UMP (R02327). Catalysed by uridine kinase: udk.
- UMP <=> Uridine. dUTP + Uridine <=> dUDP + UMP (R02332). Catalysed by uridine kinase: udk.
- Riboflavin <=> FMN. CTP + Riboflavin <=> CDP + FMN (R08574, EC 2.7.1.161). Catalysed by riboflavin kinase, archaea type: ABSL23_03055.
- Links Ubiquinol and Ubiquinone. 2 Ubiquinol + Oxygen + 4 H+ <=> 2 Ubiquinone + 2 H2O + 4 H+ (R11325, EC 7.1.1.7). Catalysed by cytochrome bd ubiquinol oxidase subunit I: ABSL23_00120; cytochrome bd ubiquinol oxidase subunit II: ABSL23_00115.
- L-Formylkynurenine <=> Formylanthranilate. L-Formylkynurenine + H2O <=> Formylanthranilate + L-Alanine (R03936, EC 3.7.1.3). Catalysed by kynureninase: kynU.
- Anthranilate <=> L-Kynurenine. L-Kynurenine + H2O <=> Anthranilate + L-Alanine (R00987, EC 3.7.1.3). Catalysed by kynureninase: kynU.
- 3-Hydroxyanthranilate <=> Cinnavalininate. 2 3-Hydroxyanthranilate + 4 Oxygen <=> Cinnavalininate + 2 Superoxide + 2 Hydrogen peroxide + 2 H+ (R02670, EC 1.11.1.21). Catalysed by catalase-peroxidase: katG.
- Nicotinate D-ribonucleotide <=> Nicotinate D-ribonucleoside. Nicotinate D-ribonucleotide + H2O <=> Nicotinate D-ribonucleoside + Orthophosphate (R03346, EC 3.1.3.5). Catalysed by 5'/3'-nucleotidase: surE.
- dGDP <=> dGTP. dGTP + Pyruvate <=> dGDP + Phosphoenolpyruvate (R01858, EC 2.7.1.40). Catalysed by pyruvate kinase: pyk.
- dCDP <=> dCMP. ATP + dCMP <=> ADP + dCDP (R01665, EC 2.7.4.25). Catalysed by CMP/dCMP kinase: cmk.
- Formate <=> CO2. Formate + NAD+ <=> H+ + CO2 + NADH (R00519, EC 1.17.1.9). Catalysed by formate dehydrogenase iron-sulfur subunit: ABSL23_09395.
- Formate <=> CO2. Formate + Coenzyme F420 <=> CO2 + Reduced coenzyme F420 (R10797, EC 1.17.98.3). Catalysed by formate dehydrogenase (coenzyme F420) alpha subunit: fdhF.
- Indole <=> L-Tryptophan. L-Serine + Indole <=> L-Tryptophan + H2O (R00674, EC 4.2.1.20). Catalysed by tryptophan synthase alpha chain: trpA.
- Thymidine <=> dTMP. dTMP + H2O <=> Thymidine + Orthophosphate (R01569, EC 3.1.3.5). Catalysed by 5'/3'-nucleotidase: surE.
- gamma-L-Glutamyl-L-cysteine <=> Bis-gamma-glutamylcystine. 2 gamma-L-Glutamyl-L-cysteine + NADP+ <=> Bis-gamma-glutamylcystine + NADPH + H+ (R02742, EC 1.8.1.13). Catalysed by bis-gamma-glutamylcystine reductase: ABSL23_06650.
- Propanoate <=> Propanoyl-CoA. ATP + Propanoate + CoA <=> ADP + Orthophosphate + Propanoyl-CoA (R00920, EC 6.2.1.13). Catalysed by acetate---CoA ligase (ADP-forming) subunit beta: ABSL23_11990; acetate---CoA ligase (ADP-forming): ABSL23_00970.
- N-Methylhydantoin <=> N-Carbamoylsarcosine. ATP + N-Methylhydantoin + 2 H2O <=> ADP + Orthophosphate + N-Carbamoylsarcosine (R03187, EC 3.5.2.14). Catalysed by N-methylhydantoinase A: ABSL23_00640.
- sn-Glycerol 3-phosphate <=> Glycerol. ATP + Glycerol <=> ADP + sn-Glycerol 3-phosphate (R00847, EC 2.7.1.30). Catalysed by glycerol kinase: glpK (ABSL23_14775).
- sn-Glycerol 3-phosphate <=> Glycerone phosphate. sn-Glycerol 3-phosphate + FAD <=> Glycerone phosphate + FADH2 (R00848, EC 1.1.5.3). Catalysed by glycerol-3-phosphate dehydrogenase: glpA (ABSL23_14770); glycerol-3-phosphate dehydrogenase subunit B: glpB (ABSL23_14765).
- 4-Deoxy-L-threo-hex-4-enopyranuronate <=> 5-Dehydro-4-deoxy-D-glucuronate (R13196, EC 4.2.99.25). Catalysed by unsaturated pyranuronate lyase: ABSL23_01875.
- ITP <=> IMP. ITP + H2O <=> IMP + Diphosphate (R00720, EC 3.6.1.66). Catalysed by XTP/dITP diphosphohydrolase: rdgB.
- ITP <=> IDP. ATP + IDP <=> ADP + ITP (R00722, EC 2.7.4.6). Catalysed by nucleoside-diphosphate kinase: ndk.
- D-Xylose <=> D-Xylonolactone. D-Xylose + NAD+ <=> D-Xylonolactone + NADH + H+ (R01429, EC 1.1.1.121, 1.1.1.175). Catalysed by D-xylose 1-dehydrogenase (NADP+, D-xylono-1,5-lactone-forming): ABSL23_12460.
- D-Xylose <=> D-Xylonolactone. D-Xylose + NADP+ <=> D-Xylonolactone + NADPH + H+ (R01430, EC 1.1.1.179). Catalysed by D-xylose 1-dehydrogenase (NADP+, D-xylono-1,5-lactone-forming): ABSL23_12460.
- D-Xylose <=> D-Xylono-1,4-lactone. D-Xylose + NADP+ <=> D-Xylono-1,4-lactone + NADPH + H+ (R12643, EC 1.1.1.424). Catalysed by D-xylose 1-dehydrogenase (NADP+, D-xylono-1,4-lactone-forming): gfo6 (ABSL23_00850).
- Deoxycytidine <=> dCMP. dCMP + H2O <=> Deoxycytidine + Orthophosphate (R01664, EC 3.1.3.5). Catalysed by 5'/3'-nucleotidase: surE.
- O-Acetyl-L-homoserine <=> L-Homoserine. Acetyl-CoA + L-Homoserine <=> CoA + O-Acetyl-L-homoserine (R01776, EC 2.3.1.31). Catalysed by homoserine O-acetyltransferase/O-succinyltransferase: metX.
- Nicotinamide-beta-riboside <=> Nicotinamide D-ribonucleotide. Nicotinamide D-ribonucleotide + H2O <=> Nicotinamide-beta-riboside + Orthophosphate (R02323, EC 3.1.3.5). Catalysed by 5'/3'-nucleotidase: surE.
- Deoxycytidine <=> Deoxyuridine. Deoxycytidine + H2O <=> Deoxyuridine + Ammonia (R02485, EC 3.5.4.5). Catalysed by cytidine deaminase: cdd.
- Deoxyuridine <=> dUMP. dUMP + H2O <=> Deoxyuridine + Orthophosphate (R02102, EC 3.1.3.5). Catalysed by 5'/3'-nucleotidase: surE.
- Deoxyuridine <=> Uracil. Deoxyuridine + Orthophosphate <=> Uracil + 2-Deoxy-D-ribose 1-phosphate (R02484, EC 2.4.2.3). Catalysed by uridine phosphorylase: ABSL23_10050.
- 2-Deoxy-D-ribose 5-phosphate <=> D-Glyceraldehyde 3-phosphate. 2-Deoxy-D-ribose 5-phosphate <=> D-Glyceraldehyde 3-phosphate + Acetaldehyde (R01066, EC 4.1.2.4). Catalysed by deoxyribose-phosphate aldolase: deoC (ABSL23_01820).
- XTP <=> Xanthosine 5'-phosphate. XTP + H2O <=> Xanthosine 5'-phosphate + Diphosphate (R02720, EC 3.6.1.66). Catalysed by XTP/dITP diphosphohydrolase: rdgB.
- 3'-AMP <=> Adenosine. 3'-AMP + H2O <=> Adenosine + Orthophosphate (R01562, EC 3.1.3.6). Catalysed by 5'/3'-nucleotidase: surE.
- 3'-UMP <=> Uridine. 3'-UMP + H2O <=> Uridine + Orthophosphate (R01877, EC 3.1.3.6). Catalysed by 5'/3'-nucleotidase: surE.
- Carbamate <=> Carbamoyl phosphate. ATP + Carbamate <=> ADP + Carbamoyl phosphate (R01395, EC 6.3.5.5). Catalysed by carbamoyl-phosphate synthase large subunit: carB; carbamoyl-phosphate synthase small subunit: carA.
- Glutaminyl-tRNA <=> L-Glutamyl-tRNA(Gln). Glutaminyl-tRNA + L-Glutamate + Orthophosphate + ADP <=> L-Glutamyl-tRNA(Gln) + L-Glutamine + ATP + H2O (R03905, EC 6.3.5.7). Catalysed by aspartyl-tRNA(Asn)/glutamyl-tRNA(Gln) amidotransferase subunit A: gatA (ABSL23_10190); aspartyl-tRNA(Asn)/glutamyl-tRNA(Gln) amidotransferase subunit B: gatB (ABSL23_07385); aspartyl-tRNA(Asn)/glutamyl-tRNA(Gln) amidotransferase subunit C: gatC (ABSL23_10195); glutamyl-tRNA(Gln) amidotransferase subunit E: gatE (ABSL23_11595).
- 3'-CMP <=> Cytidine. 3'-CMP + H2O <=> Cytidine + Orthophosphate (R02370, EC 3.1.3.6). Catalysed by 5'/3'-nucleotidase: surE.
- L-Selenomethionine <=> Selenomethionyl-tRNA(Met). ATP + L-Selenomethionine + tRNA(Met) <=> AMP + Diphosphate + Selenomethionyl-tRNA(Met) (R04773, EC 6.1.1.10). Catalysed by methionyl-tRNA synthetase: metG (ABSL23_07310).
- Guanosine 3'-phosphate <=> Guanosine. Guanosine 3'-phosphate + H2O <=> Guanosine + Orthophosphate (R02148, EC 3.1.3.6). Catalysed by 5'/3'-nucleotidase: surE.
- (R)-Lipoate <=> Lipoyl-AMP. ATP + (R)-Lipoate <=> Diphosphate + Lipoyl-AMP (R07770, EC 6.3.1.20). Catalysed by lipoate---protein ligase: ABSL23_06765.
- (R)-Lipoate <=> Enzyme N6-(lipoyl)lysine. ATP + (R)-Lipoate + [Lipoyl-carrier protein]-L-lysine <=> Protein N6-(lipoyl)lysine + AMP + Diphosphate (R11143, EC 6.3.1.20). Catalysed by lipoate---protein ligase: ABSL23_06765.
- (R)-Lipoate <=> Lipoylprotein. ATP + (R)-Lipoate + Glycine cleavage system H <=> Lipoylprotein + AMP + Diphosphate (R12433, EC 6.3.1.20). Catalysed by lipoate---protein ligase: ABSL23_06765.
- Dihydrolipoate <=> Dihydrolipoyl-AMP. ATP + Dihydrolipoate <=> Dihydrolipoyl-AMP + Diphosphate (R12434). Catalysed by lipoate---protein ligase: ABSL23_06765.

Other genes on the map:
- ctaD (ABSL23_00315): cytochrome c oxidase subunit I [K02274; EC 7.1.1.9]
- ctaD (ABSL23_08215): cytochrome c oxidase subunit I [K02274; EC 7.1.1.9]
- coxB (ABSL23_08175): cytochrome c oxidase subunit II [K02275; EC 7.1.1.9]
- ABSL23_08185: heme-copper oxidase subunit III [K02276; EC 7.1.1.9]

The pathway described above: Metabolic pathways - Halobacterium sp. NMX12-1
KEGG pathway hanx01100

Modules complete in this genome:
- Valine/isoleucine biosynthesis, pyruvate => valine / 2-oxobutanoate => isoleucine (M00019)
- Tryptophan biosynthesis, chorismate => tryptophan (M00023)
- Histidine biosynthesis, PRPP => histidine (M00026)
- De novo purine biosynthesis, PRPP + glutamine => IMP (M00048)
- Adenine ribonucleotide biosynthesis, IMP => ADP,ATP (M00049)
- Pyrimidine ribonucleotide biosynthesis, UMP => UDP/UTP,CDP/CTP (M00052)
- beta-Oxidation, acyl-CoA synthesis (M00086)
- Succinate dehydrogenase, prokaryotes (M00149)
- Citrate cycle, first carbon oxidation, oxaloacetate => 2-oxoglutarate (M00010)
- Citrate cycle, second carbon oxidation, 2-oxoglutarate => oxaloacetate (M00011)
- Glyoxylate cycle (M00012)
- Glycolysis, core module involving three-carbon compounds (M00002)
- PRPP biosynthesis, ribose-5P => PRPP (M00005)
- Proline biosynthesis, glutamate => proline (M00015)
- Ornithine biosynthesis, mediated by LysW, glutamate => ornithine (M00763)
- Isoleucine biosynthesis, pyruvate => 2-oxobutanoate (M00535)
- Cytochrome c oxidase, prokaryotes (M00155)
- Assimilatory nitrate reduction, nitrate => ammonia (M00531)
- Isoleucine biosynthesis, threonine => 2-oxobutanoate => isoleucine (M00570)
- Leucine biosynthesis, 2-oxoisovalerate => 2-oxoisocaproate (M00432)
- CAM (Crassulacean acid metabolism), dark (M00168)
- C5 isoprenoid biosynthesis, mevalonate pathway, archaea (M00849)
- Heme biosynthesis, archaea, siroheme => heme (M00847)
- Coenzyme A biosynthesis, archaea, 2-oxoisovalerate => 4-phosphopantoate => CoA (M00914)
- Pentose bisphosphate pathway (nucleoside degradation), archaea, nucleoside/NMP => 3-PGA/glycerone phosphate (M00968)
- Pyridoxal phosphate biosynthesis, R5P + glyceraldehyde-3P + glutamine => pyridoxal-P (M00916)
- Thiamine biosynthesis, archaea, AIR (+ NAD+) => TMP/TPP (M00896)
